Fatty acid degradation in Saccharomyces cerevisiae S288C
Subsystem of The Consensus Genome-Scale Metabolic Model of Yeast (hongzhonglu/digital_cell_course), a genome-scale metabolic model of Saccharomyces cerevisiae S288C. It holds 62 reactions and 4 genes.

reaction | equation | compartment | EC | gene rule | PMID
r_0103: acetyl-CoA C-acetyltransferase | 2 acetyl-CoA ⇌ acetoacetyl-CoA + CoA | cytoplasm | 2.3.1.9 | ERG10 [YPL028W] | -
r_0104: acetyl-CoA C-acetyltransferase | 2 acetyl-CoA ⇌ acetoacetyl-CoA + CoA | mitochondrion | 2.3.1.9 | ERG10 [YPL028W] | -
r_2251: 2-enoyl-CoA hydratase (3-hydroxyhexadecanoyl-CoA) | H2O + hexadec-2-enoyl-CoA → (S)-3-hydroxypalmitoyl-CoA | peroxisome | 1.1.1.n12, 4.2.1.119 | FOX2 [YKR009C] | 12697341
r_2268: 3-hydroxyacyl-CoA dehydrogenase (3-oxohexadecanoyl-CoA) | (S)-3-hydroxypalmitoyl-CoA + NAD → 3-oxopalmitoyl-CoA + H+ + NADH | peroxisome | 1.1.1.n12, 4.2.1.119 | FOX2 [YKR009C] | 12697341
r_0102: acetyl-CoA C-acyltransferase (myristoyl-CoA) | 3-oxopalmitoyl-CoA + CoA → acetyl-CoA + myristoyl-CoA | peroxisome | 2.3.1.16 | POT1 [YIL160C] | -
r_2252: 2-enoyl-CoA hydratase (3-hydroxyoctadecanoyl-CoA) | H2O + trans-octadec-2-enoyl-CoA → 3-hydroxyoctadecanoyl-CoA | peroxisome | 1.1.1.n12, 4.2.1.119 | FOX2 [YKR009C] | 12697341
r_2269: 3-hydroxyacyl-CoA dehydrogenase (3-oxooctadecanoyl-CoA) | 3-hydroxyoctadecanoyl-CoA + NAD → 3-oxooctadecanoyl-CoA + H+ + NADH | peroxisome | 1.1.1.n12, 4.2.1.119 | FOX2 [YKR009C] | 12697341
r_0100: acetyl-CoA C-acyltransferase (palmitoyl-CoA) | 3-oxooctadecanoyl-CoA + CoA → acetyl-CoA + palmitoyl-CoA | peroxisome | 2.3.1.16 | POT1 [YIL160C] | -
r_2253: 2-enoyl-CoA hydratase (3-hydroxyhexacosanoyl-CoA) | H2O + trans-hexacos-2-enoyl-CoA → (S)-3-hydroxyhexacosanoyl-CoA | peroxisome | 1.1.1.n12, 4.2.1.119 | FOX2 [YKR009C] | 12697341
r_2270: 3-hydroxyacyl-CoA dehydrogenase (3-oxohexacosanoyl-CoA) | (S)-3-hydroxyhexacosanoyl-CoA + NAD → 3-oxohexacosanoyl-CoA + H+ + NADH | peroxisome | 1.1.1.n12, 4.2.1.119 | FOX2 [YKR009C] | 12697341
r_0101: acetyl-CoA C-acyltransferase (tetracosanoyl-CoA) | 3-oxohexacosanoyl-CoA + CoA → acetyl-CoA + tetracosanoyl-CoA | peroxisome | 2.3.1.16 | POT1 [YIL160C] | -
r_2254: 2-enoyl-CoA hydratase (3-hydroxybutanoyl-CoA) | H2O + but-2-enoyl-CoA → 4 H+ + (R)-3-hydroxybutanoyl-CoA | peroxisome | 1.1.1.n12, 4.2.1.119 | FOX2 [YKR009C] | 12697341
r_2271: 3-hydroxyacyl-CoA dehydrogenase (3-oxobutanoyl-CoA) | NAD + (R)-3-hydroxybutanoyl-CoA → H+ + NADH + acetoacetyl-CoA | peroxisome | 1.1.1.n12, 4.2.1.119 | FOX2 [YKR009C] | 12697341
r_2283: acetyl-CoA C-acyltransferase (acetyl-CoA) | CoA + acetoacetyl-CoA → 2 acetyl-CoA | peroxisome | 2.3.1.16 | POT1 [YIL160C] | 12697341
r_2255: 2-enoyl-CoA hydratase (3-hydroxyhexanoyl-CoA) | H2O + trans-hex-2-enoyl-CoA → (R)-3-hydroxyhexanoyl-CoA | peroxisome | 1.1.1.n12, 4.2.1.119 | FOX2 [YKR009C] | 12697341
r_2272: 3-hydroxyacyl-CoA dehydrogenase (3-oxohexanoyl-CoA) | NAD + (R)-3-hydroxyhexanoyl-CoA → H+ + NADH + 3-oxohexanoyl-CoA | peroxisome | 1.1.1.n12, 4.2.1.119 | FOX2 [YKR009C] | 12697341
r_2284: acetyl-CoA C-acyltransferase (butanoyl-CoA) | CoA + 3-oxohexanoyl-CoA → acetyl-CoA + butanoyl-CoA | peroxisome | 2.3.1.16 | POT1 [YIL160C] | 12697341
r_2256: 2-enoyl-CoA hydratase (3-hydroxyoctanoyl-CoA) | 4 H+ + H2O + trans-oct-2-enoyl-CoA → (R)-3-hydroxyoctanoyl-CoA | peroxisome | 1.1.1.n12, 4.2.1.119 | FOX2 [YKR009C] | 12697341
r_2273: 3-hydroxyacyl-CoA dehydrogenase (3-oxooctanoyl-CoA) | NAD + (R)-3-hydroxyoctanoyl-CoA → H+ + NADH + 3-oxooctanoyl-CoA | peroxisome | 1.1.1.n12, 4.2.1.119 | FOX2 [YKR009C] | 12697341
r_2285: acetyl-CoA C-acyltransferase (hexanoyl-CoA) | CoA + 3-oxooctanoyl-CoA → acetyl-CoA + hexanoyl-CoA | peroxisome | 2.3.1.16 | POT1 [YIL160C] | 12697341
r_2257: 2-enoyl-CoA hydratase (3-hydroxyicosanoyl-CoA) | H2O + trans-icos-2-enoyl-CoA → (R)-3-hydroxyicosanoyl-CoA | peroxisome | 1.1.1.n12, 4.2.1.119 | FOX2 [YKR009C] | 12697341
r_2274: 3-hydroxyacyl-CoA dehydrogenase (3-oxoicosanoyl-CoA) | NAD + (R)-3-hydroxyicosanoyl-CoA → H+ + NADH + 3-oxoicosanoyl-CoA | peroxisome | 1.1.1.n12, 4.2.1.119 | FOX2 [YKR009C] | 12697341
r_2286: acetyl-CoA C-acyltransferase (stearoyl-CoA) | CoA + 3-oxoicosanoyl-CoA → acetyl-CoA + stearoyl-CoA | peroxisome | 2.3.1.16 | POT1 [YIL160C] | 12697341
r_2258: 2-enoyl-CoA hydratase (3-hydroxydocosanoyl-CoA) | H2O + trans-docos-2-enoyl-CoA → (R)-3-hydroxydocosanoyl-CoA | peroxisome | 1.1.1.n12, 4.2.1.119 | FOX2 [YKR009C] | 12697341
r_2275: 3-hydroxyacyl-CoA dehydrogenase (3-oxodocosanoyl-CoA) | NAD + (R)-3-hydroxydocosanoyl-CoA → H+ + NADH + 3-oxodocosanoyl-CoA | peroxisome | 1.1.1.n12, 4.2.1.119 | FOX2 [YKR009C] | 12697341
r_2287: acetyl-CoA C-acyltransferase (icosanoyl-CoA) | CoA + 3-oxodocosanoyl-CoA → acetyl-CoA + icosanoyl-CoA | peroxisome | 2.3.1.16 | POT1 [YIL160C] | 12697341
r_2259: 2-enoyl-CoA hydratase (3-hydroxytetracosanoyl-CoA) | H2O + trans-tetracos-2-enoyl-CoA → (R)-3-hydroxytetracosanoyl-CoA | peroxisome | 1.1.1.n12, 4.2.1.119 | FOX2 [YKR009C] | 12697341
r_2276: 3-hydroxyacyl-CoA dehydrogenase (3-oxotetracosanoyl-CoA) | NAD + (R)-3-hydroxytetracosanoyl-CoA → H+ + NADH + 3-oxotetracosanoyl-CoA | peroxisome | 1.1.1.n12, 4.2.1.119 | FOX2 [YKR009C] | 12697341
r_2288: acetyl-CoA C-acyltransferase (docosanoyl-CoA) | CoA + 3-oxotetracosanoyl-CoA → acetyl-CoA + docosanoyl-CoA | peroxisome | 2.3.1.16 | POT1 [YIL160C] | 12697341
r_2260: 2-enoyl-CoA hydratase (3-hydroxy-cis-hexadec-9-enoyl-CoA) | H2O + trans-2,cis-9-hexadecadienoyl-CoA → (R)-3-hydroxy-cis-hexadec-9-enoyl-CoA | peroxisome | 1.1.1.n12, 4.2.1.119 | FOX2 [YKR009C] | 12697341
r_2277: 3-hydroxyacyl-CoA dehydrogenase (3-oxo-cis-hexadec-9-enoyl-CoA) | NAD + (R)-3-hydroxy-cis-hexadec-9-enoyl-CoA → H+ + NADH + 3-oxo-cis-hexadec-9-enoyl-CoA | peroxisome | 1.1.1.n12, 4.2.1.119 | FOX2 [YKR009C] | 12697341
r_2289: acetyl-CoA C-acyltransferase (cis-tetradec-7-enoyl-CoA) | CoA + 3-oxo-cis-hexadec-9-enoyl-CoA → acetyl-CoA + cis-tetradec-7-enoyl-CoA | peroxisome | 2.3.1.16 | POT1 [YIL160C] | 12697341
r_2261: 2-enoyl-CoA hydratase (3-hydroxy-cis-tetradec-7-enoyl-CoA) | H2O + trans-2,cis-7-tetradecadienoyl-CoA → (R)-3-hydroxy-cis-tetradec-7-enoyl-CoA | peroxisome | 1.1.1.n12, 4.2.1.119 | FOX2 [YKR009C] | 12697341
r_2278: 3-hydroxyacyl-CoA dehydrogenase (3-oxo-cis-tetradec-7-enoyl-CoA) | NAD + (R)-3-hydroxy-cis-tetradec-7-enoyl-CoA → H+ + NADH + 3-oxo-cis-tetradec-7-enoyl-CoA | peroxisome | 1.1.1.n12, 4.2.1.119 | FOX2 [YKR009C] | 12697341
r_2290: acetyl-CoA C-acyltransferase (cis-dodec-5-enoyl-CoA) | CoA + 3-oxo-cis-tetradec-7-enoyl-CoA → acetyl-CoA + cis-dodec-5-enoyl-CoA | peroxisome | 2.3.1.16 | POT1 [YIL160C] | 12697341
r_2262: 2-enoyl-CoA hydratase (3-hydroxy-cis-dodec-5-enoyl-CoA) | H2O + trans-2,cis-5-dodecadienoyl-CoA → (R)-3-hydroxy-cis-dodec-5-enoyl-CoA | peroxisome | 1.1.1.n12, 4.2.1.119 | FOX2 [YKR009C] | 12697341
r_2279: 3-hydroxyacyl-CoA dehydrogenase (3-oxo-cis-dodec-5-enoyl-CoA) | NAD + (R)-3-hydroxy-cis-dodec-5-enoyl-CoA → H+ + NADH + 3-oxo-cis-dodec-5-enoyl-CoA | peroxisome | 1.1.1.n12, 4.2.1.119 | FOX2 [YKR009C] | 12697341
r_2291: acetyl-CoA C-acyltransferase (cis-dec-3-enoyl-CoA) | CoA + 3-oxo-cis-dodec-5-enoyl-CoA → acetyl-CoA + cis-dec-3-enoyl-CoA | peroxisome | 2.3.1.16 | POT1 [YIL160C] | 12697341
r_2295: delta3,delta2-enoyl-CoA isomerase (cis-dec-3-enoyl-CoA) | cis-dec-3-enoyl-CoA → 4 H+ + trans-dec-2-enoyl-CoA | peroxisome | 5.3.3.8 | ECI1 [YLR284C] | 12697341
r_2248: 2-enoyl-CoA hydratase (3-hydroxydecanoyl-CoA) | H2O + trans-dec-2-enoyl-CoA → (R)-3-hydroxydecanoyl-CoA | peroxisome | 1.1.1.n12, 4.2.1.119 | FOX2 [YKR009C] | 12697341
r_2266: 3-hydroxyacyl-CoA dehydrogenase (3-oxodecanoyl-CoA) | (R)-3-hydroxydecanoyl-CoA + NAD → 3-oxodecanoyl-CoA + H+ + NADH | peroxisome | 1.1.1.n12, 4.2.1.119 | FOX2 [YKR009C] | 12697341
r_0106: acetyl-CoA C-acyltransferase (octanoyl-CoA) | 3-oxodecanoyl-CoA + CoA → acetyl-CoA + octanoyl-CoA | peroxisome | 2.3.1.16 | POT1 [YIL160C] | -
r_2263: 2-enoyl-CoA hydratase (3-hydroxy-cis-octadec-9-enoyl-CoA) | 4 H+ + H2O + trans-2,cis-9-octadecadienoyl-CoA → (R)-3-hydroxy-cis-octadec-9-enoyl-CoA | peroxisome | 1.1.1.n12, 4.2.1.119 | FOX2 [YKR009C] | 12697341
r_2280: 3-hydroxyacyl-CoA dehydrogenase (3-oxo-cis-octadec-9-enoyl-CoA) | NAD + (R)-3-hydroxy-cis-octadec-9-enoyl-CoA → H+ + NADH + 3-oxo-cis-octadec-9-enoyl-CoA | peroxisome | 1.1.1.n12, 4.2.1.119 | FOX2 [YKR009C] | 12697341
r_2292: acetyl-CoA C-acyltransferase (cis-hexadec-7-enoyl-CoA) | CoA + 3-oxo-cis-octadec-9-enoyl-CoA → acetyl-CoA + cis-hexadec-7-enoyl-CoA | peroxisome | 2.3.1.16 | POT1 [YIL160C] | 12697341
r_2264: 2-enoyl-CoA hydratase (3-hydroxy-cis-hexadec-7-enoyl-CoA) | H2O + trans-2,cis-7-hexadecadienoyl-CoA → (R)-3-hydroxy-cis-hexadec-7-enoyl-CoA | peroxisome | 1.1.1.n12, 4.2.1.119 | FOX2 [YKR009C] | 12697341
r_2281: 3-hydroxyacyl-CoA dehydrogenase (3-oxo-cis-hexadec-7-enoyl-CoA) | NAD + (R)-3-hydroxy-cis-hexadec-7-enoyl-CoA → H+ + NADH + 3-oxo-cis-hexadec-7-enoyl-CoA | peroxisome | 1.1.1.n12, 4.2.1.119 | FOX2 [YKR009C] | 12697341
r_2293: acetyl-CoA C-acyltransferase (cis-tetradec-5-enoyl-CoA) | CoA + 3-oxo-cis-hexadec-7-enoyl-CoA → acetyl-CoA + cis-tetradec-5-enoyl-CoA | peroxisome | 2.3.1.16 | POT1 [YIL160C] | 12697341
r_2265: 2-enoyl-CoA hydratase (3-hydroxy-cis-tetradec-5-enoyl-CoA) | H2O + trans-2,cis-5-tetradecadienoyl-CoA → (R)-3-hydroxy-cis-tetradec-5-enoyl-CoA | peroxisome | 1.1.1.n12, 4.2.1.119 | FOX2 [YKR009C] | 12697341
r_2282: 3-hydroxyacyl-CoA dehydrogenase (3-oxo-cis-tetradec-5-enoyl-CoA) | NAD + (R)-3-hydroxy-cis-tetradec-5-enoyl-CoA → H+ + NADH + 3-oxo-cis-tetradec-5-enoyl-CoA | peroxisome | 1.1.1.n12, 4.2.1.119 | FOX2 [YKR009C] | 12697341
r_2294: acetyl-CoA C-acyltransferase (cis-dodec-3-enoyl-CoA) | CoA + 3-oxo-cis-tetradec-5-enoyl-CoA → acetyl-CoA + cis-dodec-3-enoyl-CoA | peroxisome | 2.3.1.16 | POT1 [YIL160C] | 12697341
r_2298: delta3,delta2-enoyl-CoA isomerase (cis-dodec-3-enoyl-CoA) | cis-dodec-3-enoyl-CoA → 4 H+ + trans-dodec-2-enoyl-CoA | peroxisome | 5.3.3.8 | ECI1 [YLR284C] | 12697341
r_2249: 2-enoyl-CoA hydratase (3-hydroxydodecanoyl-CoA) | H2O + trans-dodec-2-enoyl-CoA → (R)-3-hydroxylauroyl-CoA | peroxisome | 1.1.1.n12, 4.2.1.119 | FOX2 [YKR009C] | 12697341
r_2267: 3-hydroxyacyl-CoA dehydrogenase (3-oxododecanoyl-CoA) | (R)-3-hydroxylauroyl-CoA + NAD → 3-oxolauroyl-CoA + H+ + NADH | peroxisome | 1.1.1.n12, 4.2.1.119 | FOX2 [YKR009C] | 12697341
r_0107: acetyl-CoA C-acyltransferase (decanoyl-CoA) | 3-oxolauroyl-CoA + CoA → acetyl-CoA + decanoyl-CoA | peroxisome | 2.3.1.16 | POT1 [YIL160C] | -
r_2296: delta3,delta2-enoyl-CoA isomerase (trans-2,cis-5-dodecadienoyl-CoA) | trans-2,cis-5-dodecadienoyl-CoA → trans-3,cis-5-dodecadienoyl-CoA | peroxisome | 5.3.3.8 | ECI1 [YLR284C] | 12697341
r_2297: delta3,delta2-enoyl-CoA isomerase (trans-dodec-3-enoyl-CoA) | trans-dodec-3-enoyl-CoA → 4 H+ + trans-dodec-2-enoyl-CoA | peroxisome | 5.3.3.8 | ECI1 [YLR284C] | 12697341
r_2299: delta3,delta2-enoyl-CoA isomerase (trans-2,cis-5-tetradecadienoyl-CoA) | trans-2,cis-5-tetradecadienoyl-CoA → trans-3,cis-5-tetradecadienoyl-CoA | peroxisome | 5.3.3.8 | ECI1 [YLR284C] | 12697341
r_2300: delta3,delta2-enoyl-CoA isomerase (trans-tetradec-3-enoyl-CoA) | trans-tetradec-3-enoyl-CoA → 4 H+ + trans-tetradec-2-enoyl-CoA | peroxisome | 5.3.3.8 | ECI1 [YLR284C] | 12697341
r_2250: 2-enoyl-CoA hydratase (3-hydroxytetradecanoyl-CoA) | H2O + trans-tetradec-2-enoyl-CoA → (S)-3-hydroxytetradecanoyl-CoA | peroxisome | 1.1.1.n12, 4.2.1.119 | FOX2 [YKR009C] | 12697341
r_0057: 3-hydroxyacyl-CoA dehydrogenase (3-oxotetradecanoyl-CoA) | (S)-3-hydroxytetradecanoyl-CoA + NAD → 3-oxotetradecanoyl-CoA + H+ + NADH | peroxisome | 1.1.1.n12, 4.2.1.119 | FOX2 [YKR009C] | -
r_0105: acetyl-CoA C-acyltransferase (lauroyl-CoA) | 3-oxotetradecanoyl-CoA + CoA → acetyl-CoA + lauroyl-CoA | peroxisome | 2.3.1.16 | POT1 [YIL160C] | -

Genes: FOX2, POT1, ERG10, ECI1